One subsystem of AGORA2 Blautia nov ERR2221370, a genome-scale metabolic model of Blautia nov ERR2221370, version 2.01: 4 reactions and 3 genes.

reaction | equation | compartment | EC | gene rule | PMID
Dimethylallyltranstransferase | Dimethylallyl diphosphate + Isopentenyl diphosphate => Geranyl diphosphate + Diphosphate | cytosol | 2.5.1.1 | unknown gene and ERR2221370.contigs.RAST.CDS.1943 and unknown genes | -
Geranyltranstransferase | Geranyl diphosphate + Isopentenyl diphosphate => Farnesyl diphosphate + Diphosphate | cytosol | 2.5.1.10 | ERR2221370.contigs.RAST.CDS.1943 and unknown genes | -
Farnesyltranstransferase | Farnesyl diphosphate + Isopentenyl diphosphate => 2-trans,6-trans,10-trans-geranylgeranyl diphosphate(3-) + Diphosphate | cytosol | 2.5.1.29 | ERR2221370.contigs.RAST.CDS.3255 | -
Farnesyltranstransferase (Trans, Trans, Cis-Geranylgeranyl Diphosphate-Generating) | Farnesyl diphosphate + Isopentenyl diphosphate => Diphosphate + trans,trans,cis-Geranylgeranyl diphosphate | cytosol | 2.5.1.- | ERR2221370.contigs.RAST.CDS.461 | -

Subsystem: Cholesterol metabolism